SRR9275370.asm1 (Gibbons-Lab/2021_microbiome_course_data): Butanoate metabolism
Organism: an organism or community that the file does not name
12 reactions and 8 genes.
The model file names no subsystems; reactions are grouped by the subsystem or pathway that their identifiers have in BiGG, VMH, KEGG or MetaCyc, so a group may be only a fragment of its pathway.

1. Alcohol dehydrogenase (butanol) NADP depnedent, EC 1.1.1.-, 1.1.1.1, 1.1.1.188, 1.1.1.2, 1.1.1.21
   Butanol + NADP+ => Butanal + H+ + NADPH  (cytosol)
   Genes: k141_47_5

2. Butanol synthase, EC 1.1.1.-
   Butanal + H+ + NADH <=> 1-Butanol + NAD+  (cytosol)
   Genes: k141_47_5

3. Butanol synthase (NADPH), EC 1.1.1.-, 1.1.1.1, 1.1.1.188, 1.1.1.2, 1.1.1.21
   Butanal + H+ + NADPH => 1-Butanol + NADP+  (cytosol)
   Genes: k141_31_21 or k141_47_5

4. 3-HYDROXYBUTYRATE-DEHYDROGENASE-RXN, EC 1.1.1.30
   (R)-3-Hydroxybutanoate + NAD+ <=> Acetoacetate + H+ + NADH  (cytosol)
   Genes: k141_27_6

5. BNOCA
   Butanoyl-CoA + H+ + NADPH => Butanal + CoA + NADP+  (cytosol)
   Genes: k141_47_5

6. Butyryl-coA reductase (NADH), EC 1.2.1.10, 1.2.1.57, 1.2.1.87
   Butanoyl-CoA + H+ + NADH => Butanal + CoA + NAD+  (cytosol)
   Genes: k141_47_5

7. R R  butanediol dehydrogenase, EC 1.1.1.4
   R R 2 3 Butanediol + NAD+ <=> R Acetoin + H+ + NADH  (cytosol)
   Genes: k141_47_1

8. 3-Hydroxybutanoyl-CoA:NADP+ oxidoreductase, EC 1.1.1.157, 1.1.1.35
   Acetoacetyl-CoA + H+ + NADPH <=> (S)-3-Hydroxybutanoyl-CoA + NADP+  (cytosol)
   Genes: k141_16_73

9. HCO3 equilibration reaction, EC 4.2.1.1
   CO2 + H2O <=> H+ + Bicarbonate  (cytosol)
   Genes: k141_24_3 (can also be spontaneous)

10. HMGL_2
   Hydroxymethylglutaryl CoA => Acetoacetate + Acetyl-CoA  (cytosol)
   Genes: k141_16_73

11. AAAN
   Acetaldehyde + Acetyl-CoA + H+ + NADH <=> S-acetoin + CoA + NAD+  (cytosol)
   Genes: k141_46_96

12. Phosphate butyryltransferase, EC 2.3.1.19
   Butanoyl-CoA + Phosphate <=> Butanoyl phosphate + CoA  (cytosol)
   Genes: k141_55_8

Genes: k141_46_96, k141_47_5, k141_27_6, k141_47_1, k141_31_21, k141_16_73, k141_24_3, k141_55_8